Biosynthesis of unsaturated fatty acids in Enterococcus faecalis (strain 62)
Subsystem of Path2Models BMID000000142826, a genome-scale metabolic model of Enterococcus faecalis (strain 62). It holds 5 reactions and 9 genes.
The model assigns no subsystems; reactions are grouped by the KEGG pathway of their KEGG reaction, so a group may be only a fragment of its pathway. Arrows are two-way because the pipeline did not curate directions.

1. R07765 (MNXR1839_i), EC 1.3.1.93
   H(+) + NADH(2-) + (2E)-Octadecenoyl-[acp] ⇌ Octadecanoyl-[acyl-carrier protein] + NAD(+)  (intracellular)
   Genes: EF62_0670 or EF62_2980
   KEGG R07765

2. R07764 (MNXR148_i), EC 4.2.1.134
   H2O + (2E)-Octadecenoyl-[acp] ⇌ 3-Hydroxyoctadecanoyl-[acp]  (intracellular)
   Genes: EF62_0672 or EF62_2975
   KEGG R07764

3. R07763 (MNXR192_i), EC 1.1.1.100
   H(+) + 3-Oxostearoyl-[acp] + NADPH ⇌ 3-Hydroxyoctadecanoyl-[acp] + NADP(+)  (intracellular)
   Genes: EF62_2045 or EF62_2146 or EF62_2978
   KEGG R07763

4. R07759 (MNXR60504_i), EC 1.1.1.-, 1.1.1.211, 1.1.1.330
   H(+) + 3-oxooctadecanoyl-CoA(4-) + NADPH ⇌ 3-hydroxyoctadecanoyl-CoA(4-) + NADP(+)  (intracellular)
   Genes: EF62_2045 or EF62_2146 or EF62_2978
   KEGG R07759

5. R07762 (MNXR36453_i), EC 2.3.1.179, 2.3.1.199, 2.3.1.41
   CO(2) + 3-Oxostearoyl-[acp] + holo-[acyl-carrier protein] ⇌ carboxyacetyl-[acyl-carrier protein] + palmitoyl-[acyl-carrier protein]  (intracellular)
   Genes: EF62_0671 or EF62_2977
   KEGG R07762